One subsystem of AGORA2 Lactobacillus jensenii SJ 7A US, a genome-scale metabolic model of Lactobacillus jensenii SJ 7A US, version 2.01: 4 reactions and 2 genes.
Reactions are grouped by the subsystem they have in other AGORA2 strains.

reaction | equation | compartment | EC | gene rule | PMID
Erythrose 4-phosphate dehydrogenase | D-Erythrose 4-phosphate + Water + Nicotinamide adenine dinucleotide ⇌ 4-Phospho-D-erythronate + 2 proton + Nicotinamide adenine dinucleotide - reduced | cytoplasm | 1.2.1.72 | 575607.3.316.peg | -
pyridoxine 5-phosphate oxidase (anaerboic | Nicotinamide adenine dinucleotide + Pyridoxine 5-phosphate → proton + Nicotinamide adenine dinucleotide - reduced + Pyridoxal 5-phosphate | cytoplasm | 1.4.3.5 | - | -
Pyridoxine biosynthesis glutamine amidotransferase | Glyceraldehyde 3-phosphate + L-glutamine + D-ribulose 5-phosphate(2-) → L-glutamate + 3 Water + proton + hydrogenphosphate + Pyridoxal 5-phosphate | cytoplasm | 2.4.2.- | - | -
Pyridoxamine 5-Phosphate Oxidase | Water + O2 + Pyridoxamine 5-phosphate → Hydrogen peroxide + Ammonium + Pyridoxal 5-phosphate | cytoplasm | 1.4.3.5 | BUE77_RS05135 [WP_006584665.1] | -

Genes: 575607.3.316.peg, BUE77_RS05135

Subsystem: Vitamin B6 metabolism